Pathway: Pentose phosphate pathway - Helicobacter pylori v225d
KEGG pathway hpv00030
Organism: Helicobacter pylori v225d (Prokaryotes > Bacteria > Campylobacterota > Helicobacter)
Projected from a reference pathway through KEGG orthologs, so not all of it need apply to this organism.
Only part of this genome's gene assignments is listed here.
Class: Metabolism > Carbohydrate metabolism

Pentose phosphate pathway, non-oxidative phase, fructose-6P => ribose-5P (module M00007, complete in this genome):
Step 1: D-Fructose 6-phosphate + D-Glyceraldehyde 3-phosphate <=> D-Erythrose 4-phosphate + D-Xylulose 5-phosphate (R01067, EC 2.2.1.1). Catalysed by transketolase: tkt (HPV225_0379).
Step 2: D-Erythrose 4-phosphate + D-Fructose 6-phosphate <=> Sedoheptulose 7-phosphate + D-Glyceraldehyde 3-phosphate. Sedoheptulose 7-phosphate + D-Glyceraldehyde 3-phosphate <=> D-Erythrose 4-phosphate + D-Fructose 6-phosphate (R08575, EC 2.2.1.2). Catalysed by transaldolase: tal (HPV225_1520).
Step 3: Sedoheptulose 7-phosphate + D-Glyceraldehyde 3-phosphate <=> D-Ribose 5-phosphate + D-Xylulose 5-phosphate (R01641, EC 2.2.1.1). Catalysed by transketolase: tkt.
Step 4: D-Xylulose 5-phosphate <=> D-Ribulose 5-phosphate. D-Ribulose 5-phosphate <=> D-Xylulose 5-phosphate (R01529, EC 5.1.3.1). Catalysed by ribulose-phosphate 3-epimerase: rpe (HPV225_1473).
Step 5: D-Ribulose 5-phosphate <=> D-Ribose 5-phosphate. D-Ribose 5-phosphate <=> D-Ribulose 5-phosphate (R01056, EC 5.3.1.6). Catalysed by ribose 5-phosphate isomerase B: rpiB (HPV225_0580).

Entner-Doudoroff pathway, glucose-6P => glyceraldehyde-3P + pyruvate (module M00008, complete in this genome):
Step 1: beta-D-Glucose 6-phosphate => D-Glucono-1,5-lactone 6-phosphate. beta-D-Glucose 6-phosphate + NADP+ <=> D-Glucono-1,5-lactone 6-phosphate + NADPH + H+ (R02736, EC 1.1.1.363, 1.1.1.49). Catalysed by glucose-6-phosphate 1-dehydrogenase: HPV225_1119.
Step 2: D-Glucono-1,5-lactone 6-phosphate => 6-Phospho-D-gluconate. D-Glucono-1,5-lactone 6-phosphate + H2O <=> 6-Phospho-D-gluconate (R02035, EC 3.1.1.31). Catalysed by 6-phosphogluconolactonase: pgl (HPV225_1120).
Step 3: 6-Phospho-D-gluconate => 2-Dehydro-3-deoxy-6-phospho-D-gluconate. 6-Phospho-D-gluconate <=> 2-Dehydro-3-deoxy-6-phospho-D-gluconate + H2O (R02036, EC 4.2.1.12). Catalysed by phosphogluconate dehydratase: edd (HPV225_1118).
Step 4: 2-Dehydro-3-deoxy-6-phospho-D-gluconate <=> D-Glyceraldehyde 3-phosphate + Pyruvate (R05605, EC 4.1.2.14). Catalysed by 2-dehydro-3-deoxyphosphogluconate aldolase / (4S)-4-hydroxy-2-oxoglutarate aldolase: eda (HPV225_1117).

Pentose phosphate pathway (Pentose phosphate cycle) (module M00004, partly present):
Step 1: beta-D-Glucose 6-phosphate => D-Glucono-1,5-lactone 6-phosphate. Reaction R02736 (HPV225_1119), as in step 1 of module M00008. Alternatively: beta-D-Glucose 6-phosphate + NAD+ <=> D-Glucono-1,5-lactone 6-phosphate + NADH + H+ (R10907, EC 1.1.1.363). Catalysed by glucose-6-phosphate 1-dehydrogenase: HPV225_1119.
Step 2: D-Glucono-1,5-lactone 6-phosphate => 6-Phospho-D-gluconate. Reaction R02035 (pgl), as in step 2 of module M00008.
Step 3: 6-Phospho-D-gluconate => D-Ribulose 5-phosphate. Reaction R01528 or R10221.
Step 4: D-Ribulose 5-phosphate <=> D-Xylulose 5-phosphate. Reaction R01529 (rpe), as in step 4 of module M00007.
Step 5: From the product of step 3: D-Ribulose 5-phosphate <=> D-Ribose 5-phosphate. Reaction R01056 (rpiB), as in step 5 of module M00007.
Step 6: D-Ribose 5-phosphate + D-Xylulose 5-phosphate <=> Sedoheptulose 7-phosphate + D-Glyceraldehyde 3-phosphate. Reaction R01641 (tkt), as in step 3 of module M00007.
Step 7: Sedoheptulose 7-phosphate + D-Glyceraldehyde 3-phosphate <=> D-Erythrose 4-phosphate + D-Fructose 6-phosphate. Reaction R08575 (tal), as in step 2 of module M00007.
Step 8: D-Erythrose 4-phosphate + D-Xylulose 5-phosphate <=> D-Fructose 6-phosphate + D-Glyceraldehyde 3-phosphate. Reaction R01067 (tkt), as in step 1 of module M00007.
Step 9: D-Fructose 6-phosphate <=> alpha-D-Glucose 6-phosphate. alpha-D-Glucose 6-phosphate <=> D-Fructose 6-phosphate (R13199, EC 5.3.1.9). Catalysed by glucose-6-phosphate isomerase: HPV225_1188.
Step 10: alpha-D-Glucose 6-phosphate <=> beta-D-Glucose 6-phosphate (R02739, EC 5.3.1.9). Catalysed by glucose-6-phosphate isomerase: HPV225_1188.

Further reactions:
- D-Fructose 1,6-bisphosphate <=> D-Glyceraldehyde 3-phosphate. D-Fructose 1,6-bisphosphate <=> Glycerone phosphate + D-Glyceraldehyde 3-phosphate (R01068, EC 4.1.2.13). Catalysed by fructose-bisphosphate aldolase, class II: fba (HPV225_0192).
- D-Ribose 5-phosphate <=> 5-Phospho-alpha-D-ribose 1-diphosphate. ATP + D-Ribose 5-phosphate <=> AMP + 5-Phospho-alpha-D-ribose 1-diphosphate (R01049, EC 2.7.6.1). Catalysed by ribose-phosphate pyrophosphokinase: prs (HPV225_0750).
- D-Fructose 1,6-bisphosphate => D-Fructose 6-phosphate. D-Fructose 1,6-bisphosphate + H2O <=> D-Fructose 6-phosphate + Orthophosphate (R00762, EC 3.1.3.11). Catalysed by fructose-1,6-bisphosphatase I: HPV225_1474.
- alpha-D-Glucose 6-phosphate <=> beta-D-Fructose 6-phosphate (R02740, EC 5.3.1.9). Catalysed by glucose-6-phosphate isomerase: HPV225_1188.
- alpha-D-Ribose 1-phosphate <=> D-Ribose 5-phosphate (R01057, EC 5.4.2.2, 5.4.2.7). Catalysed by phosphopentomutase: deoB (HPV225_1204); phosphomannomutase / phosphoglucomutase: HPV225_1309.
- 2-Deoxy-D-ribose 1-phosphate <=> 2-Deoxy-D-ribose 5-phosphate (R02749, EC 5.4.2.7). Catalysed by phosphopentomutase: deoB.

Modules complete in this genome:
- PRPP biosynthesis, ribose-5P => PRPP (M00005)
- Pentose phosphate pathway, non-oxidative phase, fructose-6P => ribose-5P (M00007)
- Entner-Doudoroff pathway, glucose-6P => glyceraldehyde-3P + pyruvate (M00008)
